Valine, leucine and isoleucine biosynthesis in Staphylococcus aureus (strain NCTC 8325)
Subsystem of Path2Models BMID000000141098, a genome-scale metabolic model of Staphylococcus aureus (strain NCTC 8325). It holds 24 reactions and 13 genes.
The model assigns no subsystems; reactions are grouped by the KEGG pathway of their KEGG reaction, so a group may be only a fragment of its pathway. Arrows are two-way because the pipeline did not curate directions.

reaction | equation | compartment | EC | gene rule | PMID
MNXR15483_i: R03898 | H2O + citraconate(2-) <-> D-erythro-3-methylmalate(2-) | intracellular | 4.2.1.35 | SAOUHSC_02287 or leuD | -
MNXR14719_i: (2R,3S)-3-methylmalate:NAD+ oxidoreductase | NADH(2-) + CO(2) + 2-oxobutanoate <-> D-erythro-3-methylmalate(2-) + NAD(+) | intracellular | 1.1.1.85, 1.1.1.n5 | SAOUHSC_02286 | -
MNXR3132_i: 3-Isopropylmalate:NAD+ oxidoreductase | H(+) + NADH(2-) + (2S)-2-isopropyl-3-oxosuccinate(2-) <-> NAD(+) + (2R,3S)-3-isopropylmalate(2-) | intracellular | 1.1.1.85 | SAOUHSC_02286 | -
MNXR3133_i: 3-Isopropylmalate hydro-lyase | (2R,3S)-3-isopropylmalate(2-) <-> 2-isopropylmaleate(2-) + H2O | intracellular | 4.2.1.33 | SAOUHSC_02287 or leuD | -
MNXR3134_i: 2-Isopropylmalate hydro-lyase | (2S)-2-isopropylmalate(2-) <-> 2-isopropylmaleate(2-) + H2O | intracellular | 4.2.1.33 | SAOUHSC_02287 or leuD | -
MNXR5732_i: L-leucine:NAD+ oxidoreductase (deaminating) | H(+) + NADH(2-) + NH4(+) + 4-methyl-2-oxopentanoate <-> L-leucine zwitterion + H2O + NAD(+) | intracellular | 1.4.1.9 | SAOUHSC_00536 | -
MNXR31792_i: L-Leucine:2-oxoglutarate aminotransferase | 4-methyl-2-oxopentanoate + L-glutamate <-> L-leucine zwitterion + 2-oxoglutarate | intracellular | 2.6.1.42, 2.6.1.6, 2.6.1.67 | SAOUHSC_00536 | -
MNXR32586_i: L-Valine:2-oxoglutarate aminotransferase | 3-methyl-2-oxobutanoate + L-glutamate <-> L-valine zwitterion + 2-oxoglutarate | intracellular | 2.6.1.42, 2.6.1.6 | SAOUHSC_00536 | -
MNXR31743_i: L-Isoleucine:2-oxoglutarate aminotransferase | 2-oxoglutarate + L-isoleucine zwitterion <-> (S)-3-methyl-2-oxovalerate + L-glutamate | intracellular | 2.6.1.42, 2.6.1.67 | SAOUHSC_00536 | -
MNXR1536_i: (R)-2,3-Dihydroxy-3-methylpentanoate hydro-lyase | H2O + (S)-3-methyl-2-oxovalerate <-> (2R,3R)-2,3-dihydroxy-3-methylpentanoate | intracellular | 4.2.1.9 | SAOUHSC_02281 | -
MNXR15892_i: (R)-2,3-Dihydroxy-3-methylpentanoate:NADP+ oxidoreductase (isomerizing) | H(+) + (R)-3-hydroxy-3-methyl-2-oxopentanoate + NADPH <-> (2R,3R)-2,3-dihydroxy-3-methylpentanoate + NADP(+) | intracellular | 1.1.1.86 | SAOUHSC_02284 | -
MNXR15675_i: (R)-2,3-Dihydroxy-3-methylbutanoate:NADP+ oxidoreductase (isomerizing) | H(+) + 3-hydroxy-3-methyl-2-oxobutanoate + NADPH <-> NADP(+) + 2,3-dihydroxy-3-methylbutanoate | intracellular | 1.1.1.86 | SAOUHSC_02284 | -
MNXR1535_i: 2,3-Dihydroxy-3-methylbutanoate hydro-lyase | 2,3-dihydroxy-3-methylbutanoate <-> H2O + 3-methyl-2-oxobutanoate | intracellular | 4.2.1.9 | SAOUHSC_02281 | -
MNXR3135_i: acetyl-CoA:3-methyl-2-oxobutanoate C-acetyltransferase (thioester-hydrolysing, carboxymethyl-forming) | H2O + acetyl-CoA(4-) + 3-methyl-2-oxobutanoate <-> H(+) + CoA + (2S)-2-isopropylmalate(2-) | intracellular | 2.3.3.13, 4.1.3.12 | SAOUHSC_00914 or SAOUHSC_02285 | -
MNXR5342_i: L-Valine:pyruvate aminotransferase | 3-methyl-2-oxobutanoate + L-alanine zwitterion <-> L-valine zwitterion + pyruvate | intracellular | 2.6.1.66 | SAOUHSC_00536 | -
MNXR385_i: pyruvate:2-oxobutanoate acetaldehydetransferase (decarboxylating) | H(+) + 2-oxobutanoate + pyruvate <-> (S)-2-hydroxy-2-ethyl-3-oxobutanoate + CO(2) | intracellular | 2.2.1.6, 4.1.3.18 | SAOUHSC_02282 or SAOUHSC_02283 or SAOUHSC_02468 | -
MNXR15893_i: (S)-2-Aceto-2-hydroxybutanoate:NADP+ oxidoreductase (isomerizing) | (S)-2-hydroxy-2-ethyl-3-oxobutanoate <-> (R)-3-hydroxy-3-methyl-2-oxopentanoate | intracellular | 1.1.1.86, 5.4.99.3 | SAOUHSC_02284 | -
MNXR392_i: pyruvate:pyruvate acetaldehydetransferase (decarboxylating) | H(+) + 2 pyruvate <-> CO(2) + 2-acetyllactate | intracellular | 2.2.1.6, 4.1.3.18 | SAOUHSC_02282 or SAOUHSC_02283 or SAOUHSC_02468 | -
MNXR6714_i: 2-Acetolactate methylmutase | 3-hydroxy-3-methyl-2-oxobutanoate <-> 2-acetyllactate | intracellular | 1.1.1.86, 5.4.99.3 | SAOUHSC_02284 | -
MNXR3962_i: R01652 | H(+) + (2S)-2-isopropyl-3-oxosuccinate(2-) <-> CO(2) + 4-methyl-2-oxopentanoate | intracellular | 1.1.1.85 | SAOUHSC_02286 | -
MNXR14818_i: L-Valine:NAD+ oxidoreductase(deaminating) | H(+) + NADH(2-) + NH4(+) + 3-methyl-2-oxobutanoate <-> L-valine zwitterion + H2O + NAD(+) | intracellular | 1.4.1.23, 1.4.1.9 | SAOUHSC_00536 | -
MNXR14982_i: L-Isoleucine:NAD+ oxidoreductase(deaminating) | H2O + L-isoleucine zwitterion + NAD(+) <-> H(+) + NADH(2-) + NH4(+) + (S)-3-methyl-2-oxovalerate | intracellular | 1.4.1.9 | SAOUHSC_00536 | -
MNXR5058_i: L-threonine ammonia-lyase (2-oxobutanoate-forming) | NH4(+) + 2-oxobutanoate <-> L-threonine zwitterion | intracellular | 4.3.1.19 | SAOUHSC_01451 or SAOUHSC_02289 | -
MNXR7636_i: (R)-2-Methylmalate hydro-lyase | H2O + citraconate(2-) <-> D-citramalate(2-) | intracellular | 4.2.1.35 | SAOUHSC_02287 or leuD | -